Propanoate metabolism in an organism or community that the file does not name
Subsystem of Pseudomonas_E_yamanorum_MAG_02_testmultiplegenomes (TheMEMOLab/SalmonMicrobialGenomeAtlas_SMGA), a genome-scale metabolic model of an organism or community that the file does not name. It holds 5 reactions and 9 genes.

reaction | equation | compartment | EC | gene rule | PMID
AACOAT: Acetoacetyl Coenzyme A:Acetate Coa-Transferase | Acetoacetate + ATP + CoA → Acetoacetyl-CoA + AMP + Diphosphate | cytosol | 6.2.1.16 | (Pseudomonas_E_yamanorum_MAG_02__testmultiplegenomes.RAST.CDS.351 or Pseudomonas_E_yamanorum_MAG_02__testmultiplegenomes.RAST.CDS.1794 or Pseudomonas_E_yamanorum_MAG_02__testmultiplegenomes.RAST.CDS.1294 or Pseudomonas_E_yamanorum_MAG_02__testmultiplegenomes.RAST.CDS.438) and Pseudomonas_E_yamanorum_MAG_02__testmultiplegenomes.RAST.CDS.51 | -
MICITDr: 2-Methylisocitrate Dehydratase | (Z)-but-2-ene-1,2,3-tricarboxylate + H2O ⇌ (2S,3R)-3-hydroxybutane-1,2,3-tricarboxylate | cytosol | 4.2.1.99 | Pseudomonas_E_yamanorum_MAG_02__testmultiplegenomes.RAST.CDS.3380 | -
MCITL2: methylisocitrate lyase | (2S,3R)-3-hydroxybutane-1,2,3-tricarboxylate ⇌ Pyruvate + Succinate | cytosol | 4.1.3.30 | Pseudomonas_E_yamanorum_MAG_02__testmultiplegenomes.RAST.CDS.1820 | -
PPCOAC: Propionyl-CoA carboxylase | ATP + Bicarbonate + Propanoyl-CoA → ADP + H+ + (S)-methylmalonyl-CoA(5-) + phosphate | cytosol | 6.4.1.3 | Pseudomonas_E_yamanorum_MAG_02__testmultiplegenomes.RAST.CDS.2111 | -
PTA2: Phosphate acetyltransferase | phosphate + Propanoyl-CoA → CoA + Propanoyl phosphate | cytosol | 2.3.1.222, 2.3.1.8 | Pseudomonas_E_yamanorum_MAG_02__testmultiplegenomes.RAST.CDS.346 | -

Genes: Pseudomonas_E_yamanorum_MAG_02__testmultiplegenomes.RAST.CDS.351, Pseudomonas_E_yamanorum_MAG_02__testmultiplegenomes.RAST.CDS.1794, Pseudomonas_E_yamanorum_MAG_02__testmultiplegenomes.RAST.CDS.1294, Pseudomonas_E_yamanorum_MAG_02__testmultiplegenomes.RAST.CDS.438, Pseudomonas_E_yamanorum_MAG_02__testmultiplegenomes.RAST.CDS.51, Pseudomonas_E_yamanorum_MAG_02__testmultiplegenomes.RAST.CDS.1820, Pseudomonas_E_yamanorum_MAG_02__testmultiplegenomes.RAST.CDS.3380, Pseudomonas_E_yamanorum_MAG_02__testmultiplegenomes.RAST.CDS.2111, Pseudomonas_E_yamanorum_MAG_02__testmultiplegenomes.RAST.CDS.346